Degradation of flavonoids - Amycolatopsis sp. AA4
KEGG pathway amyc00946
Organism: Amycolatopsis sp. AA4 (Prokaryotes > Bacteria > Actinomycetota > Amycolatopsis)
Genes are placed on KEGG's reference pathway by orthology. The organism may not use every step.
Class: Metabolism > Biosynthesis of other secondary metabolites

## Reactions
* Daidzin => Daidzein. Daidzin + H2O <=> Daidzein + beta-D-Glucose (R13051, EC 3.2.1.21). Catalysed by beta-glucosidase: CU254_21010, CU254_17175; beta-glucosidase: CU254_23070, CU254_33240, CU254_39745.
* Genistin => Genistein. Genistin + H2O <=> Genistein + beta-D-Glucose (R13052, EC 3.2.1.21). Catalysed by beta-glucosidase: CU254_21010, CU254_17175; beta-glucosidase: CU254_23070, CU254_33240, CU254_39745.
* Isoquercitrin => Quercetin. Isoquercitrin + H2O <=> Quercetin + beta-D-Glucose (R13065, EC 3.2.1.21). Catalysed by beta-glucosidase: CU254_21010, CU254_17175; beta-glucosidase: CU254_23070, CU254_33240, CU254_39745.
* Naringenin 7-O-beta-D-glucoside => Naringenin. Naringenin 7-O-beta-D-glucoside + H2O <=> Naringenin + beta-D-Glucose (R13081, EC 3.2.1.21). Catalysed by beta-glucosidase: CU254_21010, CU254_17175; beta-glucosidase: CU254_23070, CU254_33240, CU254_39745.
